Cardiolipin Biosynthesis CL(i-14:0/15:0/16:0/a-21:0) (SMP0680804)

Organism: Rattus norvegicus
Category: Metabolite Pathway / Metabolic
Propagated by homology from SMP0232982

Description
Cardiolipin (CL) is an important component of the inner mitochondrial membrane where it constitutes about 20% of the total lipid composition. It is essential for the optimal function of numerous enzymes that are involved in mitochondrial energy metabolism (Wikipedia). Cardiolipin biosynthesis occurs mainly in the mitochondria, but there also exists an alternative synthesis route for CDP-diacylglycerol that takes place in the endoplasmic reticulum. This second route may supplement this pathway. All membrane-localized enzymes are coloured dark green in the image. First, dihydroxyacetone phosphate (or glycerone phosphate) from glycolysis is used by the cytosolic enzyme glycerol-3-phosphate dehydrogenase [NAD(+)] to synthesize sn-glycerol 3-phosphate. Second, the mitochondrial outer membrane enzyme glycerol-3-phosphate acyltransferase esterifies an acyl-group to the sn-1 position of sn-glycerol 3-phosphate to form 1-acyl-sn-glycerol 3-phosphate (lysophosphatidic acid or LPA). Third, the enzyme 1-acyl-sn-glycerol-3-phosphate acyltransferase converts LPA into phosphatidic acid (PA or 1,2-diacyl-sn-glycerol 3-phosphate) by esterifying an acyl-group to the sn-2 position of the glycerol backbone. PA is then transferred to the inner mitochondrial membrane to continue cardiolipin synthesis. Fourth, magnesium-dependent phosphatidate cytidylyltransferase catalyzes the conversion of PA into CDP-diacylglycerol. Fifth, CDP-diacylglycerol--glycerol-3-phosphate 3-phosphatidyltransferase synthesizes phosphatidylglycerophosphate (PGP). Sixth, phosphatidylglycerophosphatase and protein-tyrosine phosphatase dephosphorylates PGP to form phosphatidylglycerol (PG). Last, cardiolipin synthase catalyzes the synthesis of cardiolipin by transferring a phosphatidyl group from a second CDP-diacylglycerol to PG. It requires a divalent metal cation cofactor.

References
PMID 15057822, PMID 22673903, PMID 15489334, PMID 15632090